Alanine, aspartate and glutamate metabolism in Saccharomyces cerevisiae S288C
Subsystem of Model Exported from COBRA Toolbox (hongzhonglu/yeast_GEM_multi_omics_analysis), a genome-scale metabolic model of Saccharomyces cerevisiae S288C. It holds 12 reactions and 14 genes.

1. 4-aminobutyrate transaminase (r_0068)
   2-oxoglutarate + gamma-aminobutyrate => L-glutamate + succinic semialdehyde  (cytoplasm)
   Genes: UGA1 [YGR019W]

2. aspartate transaminase (r_0216)
   2-oxoglutarate + L-aspartate <=> L-glutamate + oxaloacetate  (cytoplasm)
   Genes: AAT2 [YLR027C]

3. glutamine synthetase (r_0476)
   ammonium + ATP + L-glutamate => ADP + H+ + L-glutamine + phosphate  (cytoplasm)
   Genes: GLN1 [YPR035W]

4. asparagine synthase (glutamine-hydrolysing) (r_0211)
   ATP + H2O + L-aspartate + L-glutamine => AMP + diphosphate + H+ + L-asparagine + L-glutamate  (cytoplasm)
   Genes: ASN2 [YGR124W] or ASN1 [YPR145W]

5. L-asparaginase (r_0679)
   H2O + L-asparagine => ammonium + L-aspartate  (cytoplasm)
   Genes: ASP1 [YDR321W]

6. L-Alanine:2-oxoglutarate aminotransferase (r_4226)
   2-oxoglutarate + L-alanine <=> L-glutamate + pyruvate  (cytoplasm)
   Genes: ALT2 [YDR111C]
   Note: added after new annotation (PR #142)

7. glutamine-fructose-6-phosphate transaminase (r_0477)
   D-fructose 6-phosphate + L-glutamine => alpha-D-glucosamine 6-phosphate + L-glutamate  (cytoplasm)
   Genes: YMR084W or GFA1 [YKL104C]
   Note: alternative MetaNetX ID MNXR124393 (PR #220)

8. succinate-semialdehyde dehydrogenase (NADP) (r_1023)
   H2O + NADP(+) + succinic semialdehyde => 2 H+ + NADPH + succinate  (cytoplasm)
   Genes: UGA2 [YBR006W]

9. alanine glyoxylate aminotransferase (r_0156)
   glyoxylate + L-alanine => L-glycine + pyruvate  (cytoplasm)
   Genes: AGX1 [YFL030W]

10. aspartate transaminase (r_0218)
   2-oxoglutarate + L-aspartate <=> L-glutamate + oxaloacetate  (cytoplasm)
   Genes: AAT2 [YLR027C]

11. glutamate dehydrogenase (NADP) (r_0471)
   2-oxoglutarate + ammonium + H+ + NADPH => H2O + L-glutamate + NADP(+)  (cytoplasm)
   Genes: GDH3 [YAL062W] or GDH1 [YOR375C]

12. L-alanine transaminase (r_0674)
   2-oxoglutarate + L-alanine <=> L-glutamate + pyruvate  (cytoplasm)
   Genes: ALT1 [YLR089C]

Genes: UGA1, AGX1, ASN2, ASN1, AAT2, GDH3, GDH1, GLN1, YMR084W, GFA1, ALT1, ASP1, UGA2, ALT2